One subsystem of BiGGr 562_59215, a genome-scale metabolic model of Escherichia coli (genome 562.59215): 301 reactions and 253 genes (part 1 of 2).
The model file names no subsystems; reactions are grouped by the subsystem or pathway that their identifiers have in BiGG, VMH, KEGG or MetaCyc, so a group may be only a fragment of its pathway.

1. sucrose transport via PEP:Pyr  (periplasm)
   phosphonatoenolpyruvate [cytosol] + sucrose [periplasm] => pyruvate [cytosol] + sucrose 6(F)-phosphate(2-) [cytosol]
   Genes: OOONHCIN_00823 and OOONHCIN_00825 and OOONHCIN_00824 and OOONHCIN_00806

2. pyruvate reversible transport via proton symport (periplasm)
   hydron [periplasm] + pyruvate [periplasm] <=> hydron [cytosol] + pyruvate [cytosol]

3. 2-oxoglutarate reversible transport via symport (periplasm)
   2-oxoglutarate(2-) [periplasm] + hydron [periplasm] <=> 2-oxoglutarate(2-) [cytosol] + hydron [cytosol]
   Genes: OOONHCIN_00589

4. L-tryptophan reversible transport via proton symport (periplasm)
   hydron [periplasm] + L-tryptophan zwitterion [periplasm] <=> hydron [cytosol] + L-tryptophan zwitterion [cytosol]
   Genes: OOONHCIN_03905 or OOONHCIN_04385 or OOONHCIN_03542

5. L-tyrosine reversible transport via proton symport (periplasm)
   hydron [periplasm] + L-tyrosine [periplasm] <=> hydron [cytosol] + L-tyrosine [cytosol]
   Genes: OOONHCIN_01468 or OOONHCIN_03542

6. acetoacetate transport via proton symport  (periplasm)
   acetoacetate [periplasm] + hydron [periplasm] <=> acetoacetate [cytosol] + hydron [cytosol]
   Genes: OOONHCIN_01000

7. L-arabinose transport via proton symport (periplasm)
   aldehydo-L-arabinose [periplasm] + hydron [periplasm] <=> aldehydo-L-arabinose [cytosol] + hydron [cytosol]
   Genes: OOONHCIN_00338

8. L-arabinose transport via proton antiport (periplasm)
   aldehydo-L-arabinose [cytosol] + hydron [periplasm] => aldehydo-L-arabinose [periplasm] + hydron [cytosol]
   Genes: OOONHCIN_01933

9. L-arabinose transport via ABC system (periplasm), EC 3.6.3.17
   aldehydo-L-arabinose [periplasm] + ATP(4-) [cytosol] + H2O [cytosol] => ADP(3-) [cytosol] + aldehydo-L-arabinose [cytosol] + hydron [cytosol] + phosphate [cytosol]
   Genes: OOONHCIN_01477 and OOONHCIN_01475 and OOONHCIN_01476

10. adenine transport via proton symport (reversible) (periplasm)
   adenine [periplasm] + hydron [periplasm] <=> adenine [cytosol] + hydron [cytosol]
   Genes: OOONHCIN_04444 or OOONHCIN_04380 or OOONHCIN_04430

11. L-asparagine reversible transport via proton symport (periplasm)
   L-asparagine [periplasm] + hydron [periplasm] <=> L-asparagine [cytosol] + hydron [cytosol]
   Genes: OOONHCIN_02163

12. D-galactarte transport via proton symport, reversible (periplasm)
   galactarate(2-) [periplasm] + hydron [periplasm] <=> galactarate(2-) [cytosol] + hydron [cytosol]
   Genes: OOONHCIN_00396 or OOONHCIN_03872

13. acetate reversible transport via proton symport (periplasm)
   acetate [periplasm] + hydron [periplasm] <=> acetate [cytosol] + hydron [cytosol]
   Genes: OOONHCIN_03640

14. 2-dehydro-3-deoxy-D-gluconate transport via proton symport, reversible (periplasm)
   2-dehydro-3-deoxy-D-gluconate [periplasm] + hydron [periplasm] <=> 2-dehydro-3-deoxy-D-gluconate [cytosol] + hydron [cytosol]
   Genes: OOONHCIN_04686

15. Butyrate transport via proton symport, reversible (periplasm)
   butyrate [periplasm] + hydron [periplasm] <=> butyrate [cytosol] + hydron [cytosol]
   Genes: OOONHCIN_01000

16. L-carnitine outward transport (H+ antiport)
   (R)-carnitine [periplasm] + hydron [periplasm] <=> (R)-carnitine [cytosol] + hydron [cytosol]
   Genes: OOONHCIN_04904

17. D-carnitine outward transport (H+ antiport)
   (S)-carnitine [periplasm] + hydron [periplasm] <=> (S)-carnitine [cytosol] + hydron [cytosol]
   Genes: OOONHCIN_04904

18. L-carnitine/D-carnitine antiporter (periplasm)
   (S)-carnitine [cytosol] + (R)-carnitine [periplasm] => (S)-carnitine [periplasm] + (R)-carnitine [cytosol]
   Genes: OOONHCIN_03609

19. D-carnitine transport via ABC system (periplasm)
   ATP(4-) [cytosol] + (S)-carnitine [periplasm] + H2O [cytosol] => ADP(3-) [cytosol] + (S)-carnitine [cytosol] + hydron [cytosol] + phosphate [cytosol]
   Genes: OOONHCIN_00531 and OOONHCIN_00533 and OOONHCIN_00532

20. cronobetaine outward transport (H+ antiport)
   (E)-4-(trimethylammonio)but-2-enoate [periplasm] + hydron [periplasm] <=> (E)-4-(trimethylammonio)but-2-enoate [cytosol] + hydron [cytosol]
   Genes: OOONHCIN_04904

21. phenylacetaldehyde reversible transport via proton symport (periplasm)
   hydron [periplasm] + phenylacetaldehyde [periplasm] <=> hydron [cytosol] + phenylacetaldehyde [cytosol]

22. L-lactate reversible transport via proton symport (periplasm)
   hydron [periplasm] + (S)-lactate [periplasm] <=> hydron [cytosol] + (S)-lactate [cytosol]
   Genes: OOONHCIN_04351 or OOONHCIN_00167

23. L-idonate transport via proton symport, reversible (periplasm), EC 3.6.3
   hydron [periplasm] + L-idonate [periplasm] <=> hydron [cytosol] + L-idonate [cytosol]
   Genes: OOONHCIN_03767

24. Indole transport via proton symport, irreversible (periplasm)
   hydron [cytosol] + 3H-indole [cytosol] => hydron [periplasm] + 3H-indole [periplasm]
   Genes: OOONHCIN_04005 and OOONHCIN_04004 and OOONHCIN_00228

25. succinate transport via proton symport (2 H) (periplasm)
   2 hydron [periplasm] + succinate(2-) [periplasm] => 2 hydron [cytosol] + succinate(2-) [cytosol]
   Genes: OOONHCIN_04274 or OOONHCIN_03640

26. L-proline reversible transport via proton symport (periplasm)
   hydron [periplasm] + L-proline [periplasm] <=> hydron [cytosol] + L-proline [cytosol]
   Genes: OOONHCIN_04904 or OOONHCIN_03200

27. D-fructuronate transport via proton symport, reversible (periplasm)
   D-fructofuranuronate [periplasm] + hydron [periplasm] <=> D-fructofuranuronate [cytosol] + hydron [cytosol]
   Genes: OOONHCIN_03743

28. D-glycerate transport via proton symport, reversible (periplasm)
   D-glycerate [periplasm] + hydron [periplasm] <=> D-glycerate [cytosol] + hydron [cytosol]
   Genes: OOONHCIN_03872 or OOONHCIN_00396

29. L-glutamate transport via proton symport, reversible (periplasm)
   L-glutamate(1-) [periplasm] + hydron [periplasm] <=> L-glutamate(1-) [cytosol] + hydron [cytosol]
   Genes: OOONHCIN_04875

30. 4-aminobutyrate/glutamate antiport (periplasm)
   gamma-aminobutyric acid [cytosol] + L-glutamate(1-) [periplasm] <=> gamma-aminobutyric acid [periplasm] + L-glutamate(1-) [cytosol]
   Genes: OOONHCIN_01964

31. 4-aminobutyrate transport in via proton symport (periplasm)
   gamma-aminobutyric acid [periplasm] + hydron [periplasm] => gamma-aminobutyric acid [cytosol] + hydron [cytosol]
   Genes: OOONHCIN_00548

32. L-histidine reversible transport via proton symport (periplasm)
   hydron [periplasm] + L-histidine zwitterion [periplasm] <=> hydron [cytosol] + L-histidine zwitterion [cytosol]
   Genes: OOONHCIN_03542

33. D-galacturonate transport via proton symport, reversible (periplasm)
   aldehydo-D-galacturonate [periplasm] + hydron [periplasm] <=> aldehydo-D-galacturonate [cytosol] + hydron [cytosol]
   Genes: OOONHCIN_00289

34. D-gluconate transport via proton symport, reversible (periplasm)
   D-gluconate [periplasm] + hydron [periplasm] <=> D-gluconate [cytosol] + hydron [cytosol]
   Genes: OOONHCIN_03743 or OOONHCIN_04172 or OOONHCIN_04149 or OOONHCIN_03767

35. D-glucarate transport via proton symport, reversible (periplasm)
   D-glucarate(2-) [periplasm] + hydron [periplasm] <=> D-glucarate(2-) [cytosol] + hydron [cytosol]
   Genes: OOONHCIN_03872 or OOONHCIN_00396

36. 3-phenylpropionate transport via proton symport, reversible (periplasm)
   hydron [periplasm] + 3-phenylpropionate [periplasm] <=> hydron [cytosol] + 3-phenylpropionate [cytosol]
   Genes: OOONHCIN_00645

37. D-glucuronate transport via proton symport, reversible (periplasm)
   D-glucopyranuronate [periplasm] + hydron [periplasm] <=> D-glucopyranuronate [cytosol] + hydron [cytosol]
   Genes: OOONHCIN_04686 or OOONHCIN_00289

38. glycolate transport via proton symport, reversible (periplasm)
   glycolate [periplasm] + hydron [periplasm] <=> glycolate [cytosol] + hydron [cytosol]
   Genes: OOONHCIN_04351 or OOONHCIN_00167

39. hexanoate transport via proton symport, reversible (periplasm)
   hydron [periplasm] + hexanoate [periplasm] <=> hydron [cytosol] + hexanoate [cytosol]
   Genes: OOONHCIN_01000

40. D-lactate transport via proton symport (periplasm)
   hydron [periplasm] + (R)-lactate [periplasm] <=> hydron [cytosol] + (R)-lactate [cytosol]
   Genes: OOONHCIN_04351 or OOONHCIN_00167

41. L-phenylalanine reversible transport via proton symport (periplasm)
   hydron [periplasm] + L-phenylalanine zwitterion [periplasm] <=> hydron [cytosol] + L-phenylalanine zwitterion [cytosol]
   Genes: OOONHCIN_03040 or OOONHCIN_03542

42. 5-Dehydro-D-gluconate transport via proton symport, reversible (periplasm)
   5-dehydro-D-gluconate [periplasm] + hydron [periplasm] <=> 5-dehydro-D-gluconate [cytosol] + hydron [cytosol]
   Genes: OOONHCIN_03767

43. 5-Methylthio-D-ribose transport via proton symport (periplasm)
   S-methyl-5-thio-D-ribofuranose [cytosol] + hydron [cytosol] => S-methyl-5-thio-D-ribofuranose [periplasm] + hydron [periplasm]

44. thymidine transport in via proton symport (periplasm)
   hydron [periplasm] + thymidine [periplasm] => hydron [cytosol] + thymidine [cytosol]
   Genes: OOONHCIN_00144 or OOONHCIN_00844

45. 3-hydroxypropionate transport via proton symport (periplasm)
   3-hydroxypropionate [cytosol] + hydron [cytosol] => 3-hydroxypropionate [periplasm] + hydron [periplasm]

46. N-acetylneuraminate proton symport (periplasm)
   N-acetyl-beta-neuraminate [periplasm] + hydron [periplasm] => N-acetyl-beta-neuraminate [cytosol] + hydron [cytosol]
   Genes: OOONHCIN_03963

47. p-aminobenzoyl glutamate:H+ symporter
   N-(4-aminobenzoyl)-L-glutamate [periplasm] + hydron [periplasm] <=> N-(4-aminobenzoyl)-L-glutamate [cytosol] + hydron [cytosol]
   Genes: OOONHCIN_02047

48. Xanthosine transport via proton symport (periplasm)
   hydron [periplasm] + xanthosine [periplasm] <=> hydron [cytosol] + xanthosine [cytosol]
   Genes: GAP

49. allantoin transport in via proton symport (periplasm)
   1-(5-hydroxy-2-oxo-2,3-dihydroimidazol-4-yl)urea [periplasm] + hydron [periplasm] <=> 1-(5-hydroxy-2-oxo-2,3-dihydroimidazol-4-yl)urea [cytosol] + hydron [cytosol]
   Genes: GAP

50. L-fucose transport via proton symport (periplasm)
   alpha-L-fucose [periplasm] + hydron [periplasm] <=> alpha-L-fucose [cytosol] + hydron [cytosol]
   Genes: GAP

51. 3-hydroxycinnamic acid transport via proton symport, reversible (periplasm)
   trans-3-coumarate [periplasm] + hydron [periplasm] <=> trans-3-coumarate [cytosol] + hydron [cytosol]
   Genes: GAP

52. 3-(3-hydroxyphenyl)propionate transport via proton symport, reversible (periplasm)
   3-(3-hydroxyphenyl)propanoate [periplasm] + hydron [periplasm] <=> 3-(3-hydroxyphenyl)propanoate [cytosol] + hydron [cytosol]
   Genes: GAP

53. adenosine transport in via proton symport (periplasm)
   adenosine [periplasm] + hydron [periplasm] => adenosine [cytosol] + hydron [cytosol]
   Genes: OOONHCIN_00144 or OOONHCIN_00844

54. L-aspartate transport in via proton symport (periplasm)
   L-aspartate(1-) [periplasm] + hydron [periplasm] => L-aspartate(1-) [cytosol] + hydron [cytosol]
   Genes: OOONHCIN_04875

55. succinate:aspartate antiporter (periplasm)
   L-aspartate(1-) [periplasm] + succinate(2-) [cytosol] <=> L-aspartate(1-) [cytosol] + succinate(2-) [periplasm]
   Genes: OOONHCIN_00009 or OOONHCIN_04916 or OOONHCIN_02985

56. L-aspartate uptake via facillitated diffusion
   L-aspartate(1-) [periplasm] <=> L-aspartate(1-) [cytosol]
   Genes: OOONHCIN_02327

57. succinate:fumarate antiporter (periplasm)
   fumarate(2-) [periplasm] + succinate(2-) [cytosol] <=> fumarate(2-) [cytosol] + succinate(2-) [periplasm]
   Genes: OOONHCIN_04916 or OOONHCIN_02985 or OOONHCIN_00009

58. fumarate transport via diffusion in (periplasm)
   fumarate(2-) [periplasm] <=> fumarate(2-) [cytosol]
   Genes: OOONHCIN_02327

59. Tartrate/succinate antiporter (periplasm)
   succinate(2-) [cytosol] + L-tartrate(2-) [periplasm] <=> succinate(2-) [periplasm] + L-tartrate(2-) [cytosol]
   Genes: OOONHCIN_00257

60. Succintate transport via proton symport (3 H) (periplasm)
   3 hydron [periplasm] + succinate(2-) [periplasm] => 3 hydron [cytosol] + succinate(2-) [cytosol]
   Genes: OOONHCIN_04916 or OOONHCIN_00009

61. Citrate transport via succinate antiport (periplasm)
   citrate(3-) [periplasm] + succinate(2-) [cytosol] => citrate(3-) [cytosol] + succinate(2-) [periplasm]
   Genes: OOONHCIN_02994

62. citrate transport out via proton antiport (periplasm)
   citrate(3-) [cytosol] + hydron [periplasm] => citrate(3-) [periplasm] + hydron [cytosol]

63. succinate:malate antiporter (periplasm)
   (S)-malate(2-) [periplasm] + succinate(2-) [cytosol] <=> (S)-malate(2-) [cytosol] + succinate(2-) [periplasm]
   Genes: OOONHCIN_00009 or OOONHCIN_04916 or OOONHCIN_02985

64. L-malate transport out via proton antiport (periplasm)
   hydron [periplasm] + (S)-malate(2-) [cytosol] => hydron [cytosol] + (S)-malate(2-) [periplasm]

65. Malate transport via proton symport (2 H) (periplasm)
   2 hydron [periplasm] + (S)-malate(2-) [periplasm] => 2 hydron [cytosol] + (S)-malate(2-) [cytosol]
   Genes: OOONHCIN_04274

66. Malate transport via proton symport (3 H) (periplasm)
   3 hydron [periplasm] + (S)-malate(2-) [periplasm] => 3 hydron [cytosol] + (S)-malate(2-) [cytosol]
   Genes: OOONHCIN_04916 or OOONHCIN_00009

67. succinate:D-tartrate antiporter (periplasm)
   succinate(2-) [cytosol] + D-tartrate(2-) [periplasm] <=> succinate(2-) [periplasm] + D-tartrate(2-) [cytosol]
   Genes: OOONHCIN_04916

68. succinate transport via diffusion in (periplasm)
   succinate(2-) [periplasm] <=> succinate(2-) [cytosol]
   Genes: OOONHCIN_02327

69. Aspartate transport via proton symport (2 H) (periplasm)
   L-aspartate(1-) [periplasm] + 2 hydron [periplasm] => L-aspartate(1-) [cytosol] + 2 hydron [cytosol]
   Genes: OOONHCIN_04274

70. L-asparate transport via proton symport (3 H) (periplasm)
   L-aspartate(1-) [periplasm] + 3 hydron [periplasm] => L-aspartate(1-) [cytosol] + 3 hydron [cytosol]
   Genes: OOONHCIN_00009 or OOONHCIN_04916

71. deoxyguanosine transport in via proton symport (periplasm)
   2'-deoxyguanosine [periplasm] + hydron [periplasm] => 2'-deoxyguanosine [cytosol] + hydron [cytosol]
   Genes: OOONHCIN_00144

72. deoxyinosine transport in via proton symport (periplasm)
   2'-deoxyinosine [periplasm] + hydron [periplasm] => 2'-deoxyinosine [cytosol] + hydron [cytosol]
   Genes: OOONHCIN_00144

73. deoxyuridine transport in via proton symport (periplasm)
   2'-deoxyuridine [periplasm] + hydron [periplasm] => 2'-deoxyuridine [cytosol] + hydron [cytosol]
   Genes: OOONHCIN_00844 or OOONHCIN_00144

74. D-galactose transport in via proton symport (periplasm)
   alpha-D-galactose [periplasm] + hydron [periplasm] => alpha-D-galactose [cytosol] + hydron [cytosol]
   Genes: OOONHCIN_00117

75. Fumarate transport via proton symport (2 H) (periplasm)
   fumarate(2-) [periplasm] + 2 hydron [periplasm] => fumarate(2-) [cytosol] + 2 hydron [cytosol]
   Genes: OOONHCIN_04274

76. Fumarate transport via proton symport (3 H) (periplasm)
   fumarate(2-) [periplasm] + 3 hydron [periplasm] => fumarate(2-) [cytosol] + 3 hydron [cytosol]
   Genes: OOONHCIN_00009 or OOONHCIN_04916 or OOONHCIN_02985

77. cytidine transport in via proton symport (periplasm)
   cytidine [periplasm] + hydron [periplasm] => cytidine [cytosol] + hydron [cytosol]
   Genes: OOONHCIN_00844 or OOONHCIN_00144

78. deoxyadenosine transport in via proton symport (periplasm)
   2'-deoxyadenosine [periplasm] + hydron [periplasm] => 2'-deoxyadenosine [cytosol] + hydron [cytosol]
   Genes: OOONHCIN_00844 or OOONHCIN_00144

79. deoxycytidine transport in via proton symport (periplasm)
   2'-deoxycytidine [periplasm] + hydron [periplasm] => 2'-deoxycytidine [cytosol] + hydron [cytosol]
   Genes: OOONHCIN_00844 or OOONHCIN_00144

80. enterochelin transport (secretion)
   enterobactin [cytosol] + hydron [periplasm] => enterobactin [periplasm] + hydron [cytosol]
   Genes: OOONHCIN_03020

81. putrescine transport in via proton symport
   hydron [periplasm] + 1,4-butanediammonium [periplasm] => hydron [cytosol] + 1,4-butanediammonium [cytosol]
   Genes: OOONHCIN_02920 or OOONHCIN_02230 or OOONHCIN_01316

82. putrescine/ornithine antiporter (periplasm)
   L-ornithinium(1+) [cytosol] + 1,4-butanediammonium [periplasm] <=> L-ornithinium(1+) [periplasm] + 1,4-butanediammonium [cytosol]
   Genes: OOONHCIN_02920

83. ornithine transport via ABC system (periplasm), EC 3.6.3.21
   ATP(4-) [cytosol] + H2O [cytosol] + L-ornithinium(1+) [periplasm] => ADP(3-) [cytosol] + hydron [cytosol] + L-ornithinium(1+) [cytosol] + phosphate [cytosol]
   Genes: OOONHCIN_00918 and OOONHCIN_00917 and OOONHCIN_00919 and OOONHCIN_00915

84. arginine/ornithine antiporter (periplasm)
   L-argininium(1+) [periplasm] + L-ornithinium(1+) [cytosol] <=> L-argininium(1+) [cytosol] + L-ornithinium(1+) [periplasm]
   Genes: OOONHCIN_02128

85. Arginine/agmatine antiport (periplasm)
   agmatinium(2+) [cytosol] + L-argininium(1+) [periplasm] <=> agmatinium(2+) [periplasm] + L-argininium(1+) [cytosol]
   Genes: OOONHCIN_04908

86. L-arginine transport out via proton antiport (cytoplasm to periplasm)
   L-argininium(1+) [cytosol] + hydron [periplasm] => L-argininium(1+) [periplasm] + hydron [cytosol]
   Genes: OOONHCIN_00094

87. L-arginine transport via ABC system (periplasm), EC 3.6.3.21
   L-argininium(1+) [periplasm] + ATP(4-) [cytosol] + H2O [cytosol] => ADP(3-) [cytosol] + L-argininium(1+) [cytosol] + hydron [cytosol] + phosphate [cytosol]
   Genes: (OOONHCIN_00917 and OOONHCIN_00919 and OOONHCIN_00915 and OOONHCIN_00918) or (OOONHCIN_02663 and OOONHCIN_02667 and OOONHCIN_02664 and OOONHCIN_02665 and OOONHCIN_02666)

88. Lipoate transport via proton symport (periplasm)
   hydron [periplasm] + (R)-lipoic acid [periplasm] => hydron [cytosol] + (R)-lipoic acid [cytosol]

89. shikimate transport in via proton symport (periplasm)
   hydron [periplasm] + shikimate [periplasm] => hydron [cytosol] + shikimate [cytosol]
   Genes: OOONHCIN_01337

90. melibiose transport in via symport (periplasm)
   hydron [periplasm] + melibiose [periplasm] => hydron [cytosol] + melibiose [cytosol]
   Genes: OOONHCIN_04913 or OOONHCIN_03239

91. melibiose transport in via antiport (periplasm)
   hydron [periplasm] + melibiose [cytosol] => hydron [cytosol] + melibiose [periplasm]
   Genes: OOONHCIN_01933

92. L-rhamnose transport via proton symport (periplasm)
   hydron [periplasm] + L-rhamnopyranose [periplasm] => hydron [cytosol] + L-rhamnopyranose [cytosol]
   Genes: OOONHCIN_04684

93. inosine transport in via proton symport (periplasm)
   hydron [periplasm] + inosine [periplasm] => hydron [cytosol] + inosine [cytosol]
   Genes: OOONHCIN_00144 or OOONHCIN_00844

94. inosine transport out via proton antiport (perisplasm)
   hydron [periplasm] + inosine [cytosol] => hydron [cytosol] + inosine [periplasm]
   Genes: OOONHCIN_04434

95. L-Lyxose transport via proton symport (periplasm)
   hydron [periplasm] + L-lyxopyranose [periplasm] => hydron [cytosol] + L-lyxopyranose [cytosol]
   Genes: OOONHCIN_04684

96. Lactose transport via proton aniport (periplasm)
   hydron [periplasm] + lactose [cytosol] => hydron [cytosol] + lactose [periplasm]
   Genes: OOONHCIN_01933 or OOONHCIN_01070 or OOONHCIN_03580

97. Lactose transport via proton symport (periplasm)
   hydron [periplasm] + lactose [periplasm] => hydron [cytosol] + lactose [cytosol]
   Genes: OOONHCIN_03239

98. D-glucose transport in via proton symport (periplasm)
   D-glucopyranose [periplasm] + hydron [periplasm] => D-glucopyranose [cytosol] + hydron [cytosol]
   Genes: OOONHCIN_00117

99. xanthine transport in via proton symport (periplasm)
   hydron [periplasm] + 7H-xanthine [periplasm] => hydron [cytosol] + 7H-xanthine [cytosol]
   Genes: OOONHCIN_00324 or OOONHCIN_04444 or OOONHCIN_00319

100. xanthine reversible transport (periplasm)
   7H-xanthine [periplasm] <=> 7H-xanthine [cytosol]

101. guanine transport in via proton symport (periplasm)
   guanine [periplasm] + hydron [periplasm] => guanine [cytosol] + hydron [cytosol]
   Genes: OOONHCIN_04444

102. Guanine transport via diffusion (periplasm)
   guanine [periplasm] <=> guanine [cytosol]
   Genes: OOONHCIN_00322 or OOONHCIN_04860

103. formate transport via proton symport (uptake only, periplasm)
   formate [periplasm] + hydron [periplasm] => formate [cytosol] + hydron [cytosol]
   Genes: OOONHCIN_02621 or OOONHCIN_00690

104. formate transport via diffusion (cytoplasm to periplasm)
   formate [cytosol] => formate [periplasm]
   Genes: OOONHCIN_02621 or OOONHCIN_00690

105. manganese (Mn+2) transport in via proton symport (periplasm)
   hydron [periplasm] + manganese(2+) [periplasm] => hydron [cytosol] + manganese(2+) [cytosol]
   Genes: OOONHCIN_00845

106. L-homoserineserine efflux via proton symport
   hydron [periplasm] + L-homoserine [cytosol] => hydron [cytosol] + L-homoserine [periplasm]
   Genes: OOONHCIN_02718 or OOONHCIN_04583

107. uracil transport in via proton symport (periplasm)
   hydron [periplasm] + uracil [periplasm] => hydron [cytosol] + uracil [cytosol]
   Genes: OOONHCIN_00685 or OOONHCIN_02512

108. uracil export via facillitated diffusion (periplasm)
   uracil [cytosol] => uracil [periplasm]

109. guanosine transport in via proton symport (periplasm)
   guanosine [periplasm] + hydron [periplasm] => guanosine [cytosol] + hydron [cytosol]
   Genes: OOONHCIN_00144

110. guanosine transport out via proton antiport (periplasm)
   guanosine [cytosol] + hydron [periplasm] => guanosine [periplasm] + hydron [cytosol]
   Genes: OOONHCIN_04434

111. Glycine betaine transport via proton symport (periplasm)
   glycine betaine [periplasm] + hydron [periplasm] => glycine betaine [cytosol] + hydron [cytosol]
   Genes: OOONHCIN_04904

112. Glycine betaine transport via proton antiport (periplasm)
   glycine betaine [cytosol] + hydron [periplasm] => glycine betaine [periplasm] + hydron [cytosol]
   Genes: OOONHCIN_01383

113. Glycine betaine transport via ABC system (periplasm)
   ATP(4-) [cytosol] + glycine betaine [periplasm] + H2O [cytosol] => ADP(3-) [cytosol] + glycine betaine [cytosol] + hydron [cytosol] + phosphate [cytosol]
   Genes: (OOONHCIN_01108 and OOONHCIN_01110 and OOONHCIN_01109 and OOONHCIN_01111) or (OOONHCIN_00533 and OOONHCIN_00531 and OOONHCIN_00532)

114. D-galactonate transport via proton symport (periplasm)
   D-galactonate [periplasm] + hydron [periplasm] => D-galactonate [cytosol] + hydron [cytosol]
   Genes: OOONHCIN_04402

115. D-serine transport in via proton symport (periplasm)
   hydron [periplasm] + D-serine [periplasm] => hydron [cytosol] + D-serine [cytosol]
   Genes: OOONHCIN_03823

116. L-lysine transport out via proton antiport (cytoplasm to periplasm)
   hydron [periplasm] + L-lysinium(1+) [cytosol] => hydron [cytosol] + L-lysinium(1+) [periplasm]
   Genes: OOONHCIN_00094 or OOONHCIN_02653

117. L-lysine transport via ABC system (periplasm), EC 3.6.3.21
   ATP(4-) [cytosol] + H2O [cytosol] + L-lysinium(1+) [periplasm] => ADP(3-) [cytosol] + hydron [cytosol] + L-lysinium(1+) [cytosol] + phosphate [cytosol]
   Genes: OOONHCIN_00917 and OOONHCIN_00919 and OOONHCIN_00915 and OOONHCIN_00918

118. L-lysine transport in via proton symport (periplasm)
   hydron [periplasm] + L-lysinium(1+) [periplasm] => hydron [cytosol] + L-lysinium(1+) [cytosol]
   Genes: OOONHCIN_01084

119. Lysine/Cadaverine antiporter (periplasm)
   cadaverine(2+) [cytosol] + hydron [periplasm] + L-lysinium(1+) [periplasm] => cadaverine(2+) [periplasm] + hydron [cytosol] + L-lysinium(1+) [cytosol]
   Genes: GAP

120. L-threonine efflux transport via proton antiport (periplasm)
   hydron [periplasm] + L-threonine zwitterion [cytosol] => hydron [cytosol] + L-threonine zwitterion [periplasm]
   Genes: OOONHCIN_02718 or OOONHCIN_04582

121. L-threonine transport via ABC system (periplasm)
   ATP(4-) [cytosol] + H2O [cytosol] + L-threonine zwitterion [periplasm] => ADP(3-) [cytosol] + hydron [cytosol] + phosphate [cytosol] + L-threonine zwitterion [cytosol]
   Genes: OOONHCIN_04191 and OOONHCIN_04190 and OOONHCIN_04195 and OOONHCIN_04192 and OOONHCIN_04189

122. L-threonine  via sodium symport (periplasm)
   sodium(1+) [periplasm] + L-threonine zwitterion [periplasm] => sodium(1+) [cytosol] + L-threonine zwitterion [cytosol]
   Genes: OOONHCIN_00284

123. L-threonine reversible transport via proton symport (periplasm)
   hydron [periplasm] + L-threonine zwitterion [periplasm] => hydron [cytosol] + L-threonine zwitterion [cytosol]
   Genes: OOONHCIN_03862

124. Orotate transport via proton symport (2 H) (periplasm)
   2 hydron [periplasm] + orotate [periplasm] => 2 hydron [cytosol] + orotate [cytosol]
   Genes: OOONHCIN_04274

125. D-Malate transport via proton symport (2 H) (periplasm)
   2 hydron [periplasm] + (R)-malate(2-) [periplasm] => 2 hydron [cytosol] + (R)-malate(2-) [cytosol]
   Genes: OOONHCIN_04274

126. choline transport via proton symport (periplasm)
   choline [periplasm] + hydron [periplasm] => choline [cytosol] + hydron [cytosol]
   Genes: OOONHCIN_03244

127. choline transport via proton antiport (periplasm)
   choline [cytosol] + hydron [periplasm] => choline [periplasm] + hydron [cytosol]
   Genes: OOONHCIN_01383

128. choline transport via ABC system (periplasm)
   ATP(4-) [cytosol] + choline [periplasm] + H2O [cytosol] => ADP(3-) [cytosol] + choline [cytosol] + hydron [cytosol] + phosphate [cytosol]
   Genes: OOONHCIN_01110 and OOONHCIN_01111 and OOONHCIN_01108 and OOONHCIN_01109

129. Fructoselysine transport via proton symport (periplasm)
   fructosyllysine(1+) [periplasm] + hydron [periplasm] => fructosyllysine(1+) [cytosol] + hydron [cytosol]
   Genes: OOONHCIN_04103

130. psicoselysine transport via proton symport (periplasm)
   hydron [periplasm] + psicosyllysine(1+) [periplasm] => hydron [cytosol] + psicosyllysine(1+) [cytosol]
   Genes: OOONHCIN_04103

131. glycine transport in via proton symport (periplasm)
   glycine [periplasm] + hydron [periplasm] => glycine [cytosol] + hydron [cytosol]
   Genes: OOONHCIN_03823

132. glycine transport via facillitated diffusion
   glycine [cytosol] <=> glycine [periplasm]
   Genes: OOONHCIN_04704

133. glycine transport in via sodium symport (periplasm)
   glycine [periplasm] + sodium(1+) [periplasm] => glycine [cytosol] + sodium(1+) [cytosol]
   Genes: OOONHCIN_03643

134. L-alanine transport in via proton symport (periplasm)
   L-alanine [periplasm] + hydron [periplasm] => L-alanine [cytosol] + hydron [cytosol]
   Genes: OOONHCIN_03823

135. L-alanine export via facilited diffusion
   L-alanine [cytosol] => L-alanine [periplasm]
   Genes: OOONHCIN_00540

136. L-alanine transport via ABC system (periplasm)
   L-alanine [periplasm] + ATP(4-) [cytosol] + H2O [cytosol] => ADP(3-) [cytosol] + L-alanine [cytosol] + hydron [cytosol] + phosphate [cytosol]
   Genes: OOONHCIN_04189 and OOONHCIN_04191 and OOONHCIN_04190 and OOONHCIN_04195 and OOONHCIN_04192

137. L-alanine transport in via sodium symport (periplasm)
   L-alanine [periplasm] + sodium(1+) [periplasm] => L-alanine [cytosol] + sodium(1+) [cytosol]
   Genes: OOONHCIN_03643

138. beta-alanine transport in via proton symport (periplasm)
   beta-alanine [periplasm] + hydron [periplasm] => beta-alanine [cytosol] + hydron [cytosol]
   Genes: OOONHCIN_03823

139. L-phenylalanine transport out (periplasm)
   L-phenylalanine zwitterion [cytosol] => L-phenylalanine zwitterion [periplasm]
   Genes: OOONHCIN_02140

140. L-tyrosine transport out (periplasm)
   L-tyrosine [cytosol] => L-tyrosine [periplasm]
   Genes: OOONHCIN_02140

141. L-tryptophan transport out (periplasm)
   L-tryptophan zwitterion [cytosol] => L-tryptophan zwitterion [periplasm]
   Genes: OOONHCIN_02140

142. taurine transport via ABC system (periplasm), EC 3.6.3.36
   ATP(4-) [cytosol] + H2O [cytosol] + taurine [periplasm] => ADP(3-) [cytosol] + hydron [cytosol] + phosphate [cytosol] + taurine [cytosol]
   Genes: OOONHCIN_03233 and OOONHCIN_03231 and OOONHCIN_03232

143. NMN transport via NMN glycohydrolase (periplasm), EC 3.2.2.14
   H2O [cytosol] + NMN(-) [periplasm] => hydron [cytosol] + nicotinamide [cytosol] + D-ribofuranose 5-phosphate(2-) [cytosol]

144. thiamine transport via ABC system (periplasm)
   ATP(4-) [cytosol] + H2O [cytosol] + thiamine(1+) [periplasm] => ADP(3-) [cytosol] + hydron [cytosol] + phosphate [cytosol] + thiamine(1+) [cytosol]
   Genes: OOONHCIN_03585 and OOONHCIN_03583 and OOONHCIN_03584

145. trehalose transport via PEP:Pyr PTS (periplasm), EC 2.7.1.69
   phosphonatoenolpyruvate [cytosol] + alpha,alpha-trehalose [periplasm] => pyruvate [cytosol] + alpha,alpha-trehalose 6-phosphate(2-) [cytosol]
   Genes: OOONHCIN_00823 and OOONHCIN_03796 and OOONHCIN_00824 and OOONHCIN_00825

146. D-xylose transport via ABC system (periplasm)
   ATP(4-) [cytosol] + H2O [cytosol] + D-xylopyranose [periplasm] => ADP(3-) [cytosol] + hydron [cytosol] + phosphate [cytosol] + D-xylopyranose [cytosol]
   Genes: OOONHCIN_04315 and OOONHCIN_04313 and OOONHCIN_04314

147. Cob(1)alamin transport via ABC system (periplasm), EC 3.6.3.33
   ATP(4-) [cytosol] + cob(I)alamin(1-) [periplasm] + H2O [cytosol] => ADP(3-) [cytosol] + cob(I)alamin(1-) [cytosol] + hydron [cytosol] + phosphate [cytosol]
   Genes: OOONHCIN_01785 and OOONHCIN_03439 and OOONHCIN_01783

148. N-Acetyl-D-glucosamine transport via PEP:Pyr PTS  (periplasm)
   N-acetyl-D-glucosamine [periplasm] + phosphonatoenolpyruvate [cytosol] => N-acetyl-D-glucosamine 6-phosphate(2-) [cytosol] + pyruvate [cytosol]
   Genes: (OOONHCIN_00824 and OOONHCIN_00823 and OOONHCIN_00825 and OOONHCIN_02419) or (OOONHCIN_00825 and OOONHCIN_00824 and OOONHCIN_02931)

149. N-acetyl-D-mannosamine transport via PTS  (periplasm)
   N-acetyl-D-mannosamine [periplasm] + phosphonatoenolpyruvate [cytosol] => N-acetyl-D-mannopyranosamine 6-phosphate(2-) [cytosol] + pyruvate [cytosol]
   Genes: OOONHCIN_00825 and OOONHCIN_01681 and OOONHCIN_00824 and OOONHCIN_01682 and OOONHCIN_01680

150. M-diaminopimelic acid ABC transport (periplasm)
   meso-2,6-diaminopimelic acid dizwitterion [periplasm] + ATP(4-) [cytosol] + H2O [cytosol] => meso-2,6-diaminopimelic acid dizwitterion [cytosol] + ADP(3-) [cytosol] + hydron [cytosol] + phosphate [cytosol]

151. Na+/Acetate symport (periplasm)
   acetate [periplasm] + sodium(1+) [periplasm] => acetate [cytosol] + sodium(1+) [cytosol]
   Genes: OOONHCIN_04865

152. Dihydroxyacetone transport via facilitated diffusion (periplasm)
   dihydroxyacetone [periplasm] <=> dihydroxyacetone [cytosol]

153. L-aspartate transport via ABC system (periplasm), EC 3.6.3.21
   L-aspartate(1-) [periplasm] + ATP(4-) [cytosol] + H2O [cytosol] => ADP(3-) [cytosol] + L-aspartate(1-) [cytosol] + hydron [cytosol] + phosphate [cytosol]
   Genes: OOONHCIN_02953 and OOONHCIN_02955 and OOONHCIN_02952 and OOONHCIN_02954

154. Hypoxanthine transport (periplasm)
   hypoxanthine [periplasm] <=> hypoxanthine [cytosol]
   Genes: OOONHCIN_04860 or OOONHCIN_00322

155. Nicotinic acid uptake (periplasm)
   nicotinate [periplasm] => nicotinate [cytosol]

156. Carnitine/butyrobetaine antiporter (periplasm)
   (R)-carnitine [periplasm] + 4-(trimethylammonio)butanoate [cytosol] => (R)-carnitine [cytosol] + 4-(trimethylammonio)butanoate [periplasm]
   Genes: OOONHCIN_03609

157. D-fructose transport via PEP:Pyr PTS (periplasm)
   beta-D-fructofuranose [periplasm] + phosphonatoenolpyruvate [cytosol] => beta-D-fructofuranose 1-phosphate(2-) [cytosol] + pyruvate [cytosol]
   Genes: OOONHCIN_00825 and OOONHCIN_01073 and OOONHCIN_01071 and OOONHCIN_00824

158. D-sorbitol transport via PEP:Pyr PTS (periplasm)
   phosphonatoenolpyruvate [cytosol] + D-glucitol [periplasm] => pyruvate [cytosol] + D-glucitol 6-phosphate(2-) [cytosol]
   Genes: OOONHCIN_00824 and OOONHCIN_00504 and OOONHCIN_00505 and OOONHCIN_00506 and OOONHCIN_00825

159. butanesulfonate transport via ABC system (periplasm)
   ATP(4-) [cytosol] + butane-1-sulfonate [periplasm] + H2O [cytosol] => ADP(3-) [cytosol] + butane-1-sulfonate [cytosol] + hydron [cytosol] + phosphate [cytosol]
   Genes: (OOONHCIN_02585 and OOONHCIN_02586 and OOONHCIN_02583) or (OOONHCIN_03232 and OOONHCIN_03233 and OOONHCIN_03231)

Subsystem: Transport, Inner Membrane